665949.0 (lanl/friendlyNets): Pantothenate and CoA biosynthesis
Organism: Tannerella sp. 6_1_58FAA_CT1
15 reactions and 7 genes.
The model file names no subsystems; reactions are grouped by the subsystem or pathway that their identifiers have in BiGG, VMH, KEGG or MetaCyc, so a group may be only a fragment of its pathway.

1. ATP:pantothenate 4'-phosphotransferase (rxn12510_c0), EC 2.7.1.33
   PAN + ATP → ADP + H+ + 4-phosphopantothenate  (cytosol)
   Genes: EHL87329.1

2. (R)-4'-Phosphopantothenate:L-cysteine ligase (rxn09177_c0), EC 6.3.2.5
   CTP + L-Cysteine + 4-phosphopantothenate → (R)-4'-Phosphopantothenoyl-L-cysteine + PPi + CMP + 2 H+  (cytosol)
   Genes: EHL81838.1

3. N-[(R)-4'-Phosphopantothenoyl]-L-cysteine carboxy-lyase (rxn02341_c0), EC 4.1.1.36
   H+ + (R)-4'-Phosphopantothenoyl-L-cysteine → CO2 + Phosphopantetheine  (cytosol)
   Genes: EHL81838.1

4. ATP:pantetheine-4'-phosphate adenylyltransferase (rxn02175_c0), EC 2.7.7.3
   Phosphopantetheine + ATP → PPi + Dephospho-CoA  (cytosol)
   Genes: EHL84306.1

5. ATP:dephospho-CoA 3'-phosphotransferase (rxn00100_c0), EC 2.7.1.24
   Dephospho-CoA + ATP → ADP + CoA + H+  (cytosol)
   Genes: EHL87982.1

6. (R)-4'-Phosphopantothenate:L-cysteine ligase (rxn12512_c0), EC 6.3.2.5, 6.3.2.51
   ATP + L-Cysteine + 4-phosphopantothenate → PPi + AMP + 2 H+ + (R)-4'-Phosphopantothenoyl-L-cysteine  (cytosol)
   Genes: EHL81838.1

7. ATP:pantothenate 4'-phosphotransferase (rxn03047_c0), EC 2.7.1.33
   N-Pantothenoylcysteine + ATP → ADP + H+ + (R)-4'-Phosphopantothenoyl-L-cysteine  (cytosol)
   Genes: EHL87329.1

8. ATP:pantothenate 4'-phosphotransferase (rxn02128_c0), EC 2.7.1.33, 2.7.1.34
   Pantetheine + ATP → ADP + H+ + Phosphopantetheine  (cytosol)
   Genes: EHL87329.1

9. 2,3-Dihydroxy-3-methylbutanoate:NADP+ oxidoreductase (isomerizing) (rxn02186_c0), EC 1.1.1.86
   ALCTT + NADPH + H+ ⇌ NADP + 2,3-Dihydroxy-isovalerate  (cytosol)
   Genes: EHL86709.1

10. 2,3-Dihydroxy-3-methylbutanoate hydro-lyase (rxn00898_c0), EC 4.2.1.9
   2,3-Dihydroxy-isovalerate → 3-Methyl-2-oxobutanoate + H2O  (cytosol)
   Genes: EHL86705.1

11. 5,10-Methylenetetrahydrofolate:3-methyl-2-oxobutanoate hydroxymethyltransferase (rxn00912_c0), EC 2.1.2.11
   H2O + 3-Methyl-2-oxobutanoate + 5-10-Methylenetetrahydrofolate ⇌ 2-Dehydropantoate + Tetrahydrofolate  (cytosol)
   Genes: EHL80775.1

12. (R)-Pantoate:NADP+ 2-oxidoreductase (rxn01790_c0), EC 1.1.1.169
   NADPH + H+ + 2-Dehydropantoate → NADP + Pantoate  (cytosol)

13. ATP:(R)-pantoate 4-phosphotransferase (rxn16217_c0), EC 2.7.1.169
   ATP + Pantoate → ADP + H+ + (2R)-2-hydroxy-3,3-dimethyl-4-(phosphonatooxy)butanoate  (cytosol)

14. (R)-4-phosphopantoate:beta-alanine ligase (AMP-forming) (rxn16218_c0), EC 6.3.2.36
   (2R)-2-hydroxy-3,3-dimethyl-4-(phosphonatooxy)butanoate + ATP + beta-Alanine → PPi + AMP + 2 H+ + 4-phosphopantothenate  (cytosol)

15. CoA:apo-[acyl-carrier-protein] pantetheinephosphotransferase (rxn06023_c0), EC 2.7.8.-, 2.7.8.7
   CoA + apo-ACP → Adenosine 3-5-bisphosphate + ACP  (cytosol)